KBase model GCF_000316625.1, a genome-scale metabolic model of Nostoc sp. PCC 7107: subsystems with one or two reactions
The model file names no subsystems; reactions are grouped by the subsystem or pathway that their identifiers have in BiGG, VMH, KEGG or MetaCyc, so a group may be only a fragment of its pathway.

(aminomethyl)phosphonate degradation
- H2O + PPi -> 2 Phosphate + H+ in the cytosol. diphosphate phosphohydrolase (EC 3.6.1.1), encoded by NOS7107_RS09045.

Tryptophan metabolism
- O2 + L-Tryptophan -> H2O + CO2 + Indole-3-acetamide in the cytosol. L-Tryptophan:oxygen 2-oxidoreductase(decarboxylating) (EC 1.13.12.3), encoded by NOS7107_RS16690.
- H2O + Indole-3-acetamide -> NH3 + Indoleacetate in the cytosol. Indole-3-acetamide amidohydrolase (EC 3.5.1.4), encoded by NOS7107_RS09460.

Cysteine Metabolism
- H2S2O3 + O-Acetyl-L-serine + trdrd -> Acetate + H+ + Sulfite + L-Cysteine + trdox in the cytosol. O3-acetyl-L-serine:thiosulfate 2-amino-2-carboxyethyltransferase (reducing, L-cysteine-forming) (EC 2.5.1.47, 2.5.1.49), encoded by NOS7107_RS03720 and NOS7107_RS03485 and NOS7107_RS14240 and NOS7107_RS12255.

Taurine and hypotaurine metabolism
- ATP + Acetate <-> ADP + Acetylphosphate in the cytosol. ATP:acetate phosphotransferase (EC 2.7.2.1, 2.7.2.15), encoded by NOS7107_RS22145.
- O2 + 2-Oxoglutarate + Taurine -> CO2 + Succinate + Sulfite + Aminoacetaldehyde in the cytosol. Taurine, 2-oxoglutarate:O2 oxidoreductase (sulfite-forming) (EC 1.14.11.17), encoded by NOS7107_RS26355.

Transport, Vacuolar
- H2O [cytosol] -> H2O [extracellular space]. H2Ot5, no gene assigned.

Inositol phosphate metabolism
- H2O + Inositol 1-phosphate -> Phosphate + L-Inositol in the cytosol. 1D-myo-Inositol 1-phosphate phosphohydrolase (EC 3.1.3.25), encoded by NOS7107_RS23640.
- H2O + Inositol 4-phosphate -> Phosphate + L-Inositol in the cytosol. 1D-myo-Inositol 4-phosphate phosphohydrolase (EC 3.1.3.25), encoded by NOS7107_RS23640.

Purine and Pyrimidine Biosynthesis
- S-Dihydroorotate + Menaquinone 8 -> Orotate + Menaquinol 8 in the cytosol. dihydroorotic acid (menaquinone-8) (EC 1.3.3.1), encoded by NOS7107_RS19290.

Methane metabolism
- H2O + D-fructose-1,6-bisphosphate -> Phosphate + D-fructose-6-phosphate in the cytosol. D-Fructose-1,6-bisphosphate 1-phosphohydrolase (EC 3.1.3.11), encoded by NOS7107_RS04635 or NOS7107_RS13675.
- D-fructose-1,6-bisphosphate <-> Glycerone-phosphate + Glyceraldehyde3-phosphate in the cytosol. D-fructose-1,6-bisphosphate D-glyceraldehyde-3-phosphate-lyase (glycerone-phosphate-forming) (EC 4.1.2.13), encoded by NOS7107_RS01280 or NOS7107_RS03540.

Cyanoamino acid metabolism
- L-Glutamate + L-3-Cyanoalanine <-> H2O + gamma-Glutamyl-beta-cyanoalanine in the cytosol. (5-Glutamyl)-peptide:amino-acid 5-glutamyltransferase (EC 2.3.2.2), encoded by NOS7107_RS09955.

Butirosin and neomycin biosynthesis
- NADH + FMN + 2 H+ -> NAD + FMNH2 in the cytosol. FMNH2:NAD+ oxidoreductase (EC 1.5.1.-, 1.5.1.29, 1.5.1.39), encoded by NOS7107_RS05540.

catechol degradation to beta-ketoadipate
- Muconolactone <-> H+ + cis,cis-Muconate in the cytosol. 2,5-Dihydro-5-oxofuran-2-acetate lyase (decyclizing) (EC 5.5.1.1), encoded by NOS7107_RS12995.

Teichoic acid biosynthesis
- Isopentenyldiphosphate + all-trans-Hexaprenyl diphosphate -> PPi + H+ + all-trans-Heptaprenyl diphosphate in the cytosol. trans-hexaprenyltranstransferase (EC 2.5.1.-, 2.5.1.30), encoded by NOS7107_RS07690.

superpathway of phospholipid biosynthesis I (bacteria)
- Glycerol-3-phosphate + strcoa -> CoA + 1-octadecanoyl-sn-glycerol 3-phosphate in the cytosol. acyl-CoA:sn-glycerol-3-phosphate 1-O-acyltransferase (EC 2.3.1.15), encoded by NOS7107_RS08735 and NOS7107_RS16305.

Peptidoglycan Metabolism
- ATP + NH3 + Undecaprenyl-diphospho-N-acetylmuramoyl-(N-acetylglucosamine)-L-alanyl-D-glutamyl-L-lysyl-D-alanyl-D-alanine -> ADP + Phosphate + H+ + Undecaprenyl-diphospho-N-acetylmuramoyl-(N-acetylglucosamine)-L-alanyl-D-glutaminyl-L-lysyl-D-alanyl-D-alanine in the cytosol. Undecaprenyl-diphospho-N-acetylmuramoyl-(N-acetylglucosamine)- (EC 6.3.1.2), encoded by NOS7107_RS19460.

Aminobenzoate degradation
- H2O + Benzamide -> NH3 + Benzoate in the cytosol. Acylamide aminohydrolase (EC 3.5.1.4), encoded by NOS7107_RS09460.
- H2O + 4-Nitrophenyl phosphate -> Phosphate + PNP in the cytosol. 4-Nitrophenyl phosphate phosphohydrolase (EC 3.1.3.1, 3.1.3.2, 3.1.3.41), encoded by NOS7107_RS12300 and NOS7107_RS27440 and NOS7107_RS09380 and NOS7107_RS27445 and NOS7107_RS21520.

Sulfur metabolism
- APS + trdrd -> AMP + H+ + Sulfite + trdox in the cytosol. AMP,sulfite:thioredoxin-disulfide oxidoreductase(adenosine-5'-phosphosulfate-forming) (EC 1.8.4.10), encoded by NOS7107_RS08110 and NOS7107_RS21845.
- 3-phosphoadenylylsulfate + trdrd -> Adenosine 3-5-bisphosphate + H+ + Sulfite + trdox in the cytosol. adenosine 3',5'-bisphosphate,sulfite:oxidized-thioredoxin oxidoreductase (3'-phosphoadenosine-5'-phosphosulfate -forming) (EC 1.8.4.8), encoded by NOS7107_RS08110 and NOS7107_RS21845.

Transport, periplasmatic
- H+ [extracellular space] + Uridine [extracellular space] <-> H+ [cytosol] + Uridine [cytosol]. Uridine permease, encoded by NOS7107_RS10505.

Lipoic acid metabolism
- ATP + Lipoate <-> PPi + Lipoyl-AMP in the cytosol. ATP:lipoate adenylyltransferase (EC 2.7.7.63), encoded by NOS7107_RS09275.

superoxide radicals degradation
- 2 H+ + 2 O2- -> O2 + H2O2 in the cytosol. Superoxide:superoxide oxidoreductase (EC 1.15.1.1), encoded by NOS7107_RS10595 or NOS7107_RS07490 or NOS7107_RS18645.

superpathway of chorismate metabolism
- H2O + GTP -> Formate + H+ + 7,8-Dihydroneopterin 3'-triphosphate in the cytosol. GTP 7,8-8,9-dihydrolase (EC 3.5.4.16), encoded by NOS7107_RS05100.
- 1-4-Dihydroxy-2-naphthoate + Farnesylfarnesylgeraniol -> CO2 + PPi + 2-Demethylmenaquinol 8 in the cytosol. 1,4-dihydroxy-2-naphthoate octaprenyltransferase (EC 2.5.1.74), no gene assigned.

Galactose metabolism
- UDP-glucose <-> UDP-galactose in the cytosol. UDPglucose 4-epimerase (EC 5.1.3.2), encoded by NOS7107_RS17105 and NOS7107_RS06460 and NOS7107_RS08535 and NOS7107_RS03995 and NOS7107_RS00725.

Citric Acid Cycle
- Fumarate + Menaquinol 8 <-> Succinate + Menaquinone 8 in the cytosol. fumarate reductase (EC 1.3.99.1), encoded by (NOS7107_RS26395 and NOS7107_RS26380 and NOS7107_RS07875) or (NOS7107_RS26395 and NOS7107_RS26380 and NOS7107_RS07875 and NOS7107_RS08060).
- Fumarate + 2-Demethylmenaquinol 8 <-> Succinate + 2-Demethylmenaquinone 8 in the cytosol. fumarate reductase (EC 1.3.99.1), encoded by (NOS7107_RS26380 and NOS7107_RS26395 and NOS7107_RS07875) or (NOS7107_RS26380 and NOS7107_RS26395 and NOS7107_RS07875 and NOS7107_RS08060).

Tyrosine metabolism
- H2O + O2 + Tyramine -> NH3 + H2O2 + 4-Hydroxyphenylacetaldehyde in the cytosol. Tyramine:oxygen oxidoreductase(deaminating)(flavin-containing) (EC 1.4.3.21, 1.4.3.4, 1.4.3.6), encoded by NOS7107_RS12160.

Oxidoreduction of electron transfer metabolites
- NADH [cytosol] + 4.5 H+ [cytosol] + Ubiquinone-8 [cytosol] <-> NAD [cytosol] + 3.5 H+ [extracellular space] + Ubiquinol-8 [cytosol]. NADH dehydrogenase (ubiquinone-8 & 3.5 protons) (EC 1.6.5.3), encoded by (NOS7107_RS21810 and NOS7107_RS22725 and NOS7107_RS22720 and NOS7107_RS22715 and NOS7107_RS19630 and NOS7107_RS21815) or NOS7107_RS18020.

rubber biosynthesis
- Isopentenyldiphosphate + Farnesyldiphosphate -> PPi + H+ + trans,trans,cis-Geranylgeranyl diphosphate in the cytosol. Farnesyl diphosphate:Isopentenyl diphosphate farnesyl cistransferase (EC 2.5.1.-), encoded by NOS7107_RS14020 and NOS7107_RS02815.

Lipid A-core biosynthesis (E. coli K-12)
- 3 H+ + kdo2-lipid a + ADP-L-glycero-D-manno-heptose -> ADP + heptosyl-kdo2-lipidA in the cytosol. heptosyltransferase I (LPS core synthesis) (EC 2.4.-.-), no gene assigned.
- ADP-L-glycero-D-manno-heptose + heptosyl-kdo2-lipidA <-> ADP + heptosyl-heptosyl-kdo2-lipidA in the cytosol. heptosyltransferase II (LPS core synthesis) (EC 2.-.-.-), encoded by NOS7107_RS05240 and NOS7107_RS07890.

Alanine and Aspartate Metabolism
- H2O + FAD + H+ + D-Alanine <-> NH3 + Pyruvate + FADH2 in the cytosol. D-Amino acid dehydrogenase (EC 1.4.99.1), encoded by NOS7107_RS24855.

Lipids
- NADH + H+ + (2E)-Hexadecenoyl-CoA -> NAD + Palmitoyl-CoA in the cytosol. acyl-CoA dehydrogenase (hexadecanoyl-CoA), encoded by NOS7107_RS07445.
- 12 NADPH + Acetyl-CoA + 17 H+ + 6 Malonyl-CoA -> 5 H2O + 12 NADP + 7 CoA + 6 CO2 + Myristic acid in the cytosol. b-ketoacyl synthetase (n-C14:0), no gene assigned.

glycerol degradation V
- Phosphoenolpyruvate + Glycerone <-> Pyruvate + Glycerone-phosphate in the cytosol. Phosphoenolpyruvate:glycerone phosphotransferase (EC 2.7.1.121), encoded by NOS7107_RS01250 or NOS7107_RS01250 or NOS7107_RS01250 or NOS7107_RS01250 or NOS7107_RS09480.

heterolactic fermentation
- NAD + 6-Phospho-D-gluconate <-> NADH + CO2 + D-Ribulose5-phosphate in the cytosol. rxn11040 (EC 1.1.1.343, 1.1.1.44), encoded by NOS7107_RS12415.

ATP biosynthesis
- ADP [cytosol] + Phosphate [cytosol] + 4 H+ [extracellular space] <-> H2O [cytosol] + ATP [cytosol] + 3 H+ [cytosol]. F(1)-ATPase (EC 3.6.3.14, 7.1.2.2), encoded by NOS7107_RS22225 and NOS7107_RS09430 and NOS7107_RS09425 and NOS7107_RS22230 and NOS7107_RS09395 and NOS7107_RS09420.

adenosylcobalamin biosynthesis II (aerobic)
- S-Adenosyl-L-methionine + UroporphyrinogenIII <-> S-Adenosyl-homocysteine + H+ + Precorrin 1 in the cytosol. S-adenosyl-L-methionine:uroporphyrinogen-III C-methyltransferase (EC 2.1.1.107), encoded by NOS7107_RS21045 and NOS7107_RS13930.
- S-Adenosyl-L-methionine + Precorrin 1 <-> S-Adenosyl-homocysteine + Precorrin 2 in the cytosol. S-adenosyl-L-methionine:precorrin-1 C-methyltransferase (EC 2.1.1.107), encoded by NOS7107_RS21045 and NOS7107_RS13930.

D-Alanine metabolism
- L-Alanine <-> D-Alanine in the cytosol. alanine racemase (EC 5.1.1.1), encoded by NOS7107_RS21890.
- ATP + 2 D-Alanine -> ADP + Phosphate + H+ + Ala-Ala in the cytosol. D-AlanineD-Alanine ligase (ADP-forming) (EC 6.3.2.4), no gene assigned.

Transport, extracellular
- H+ [extracellular space] + L-Lactate [extracellular space] <-> H+ [cytosol] + L-Lactate [cytosol]. L-lactate reversible transport via proton symport, encoded by NOS7107_RS25810.
- Ca2+ [extracellular space] + H+ [cytosol] -> Ca2+ [cytosol] + H+ [extracellular space]. calcium transport in/out via proton antiporter (EC 2.A.19.-.-), no gene assigned.

Butanoate metabolism
- ATP + CoA + Acetoacetate -> PPi + AMP + H+ + Acetoacetyl-CoA in the cytosol. Acetoacetate:CoA ligase (AMP-forming) (EC 6.2.1.16), encoded by NOS7107_RS21665 and NOS7107_RS04920 and NOS7107_RS17405 and NOS7107_RS09730 and NOS7107_RS08505 and NOS7107_RS17330.

aerobic respiration I (cytochrome c)
- NADH + H+ + Ubiquinone-8 -> NAD + Ubiquinol-8 in the cytosol. dihydronicotinamide adenine dinucleotide-coenzyme Q reductase (EC 1.6.5.2, 1.6.5.3, 1.6.5.9), encoded by NOS7107_RS06990 and NOS7107_RS21315 and NOS7107_RS25760 and NOS7107_RS22335 and NOS7107_RS21340.
- Succinate + Ubiquinone-8 <-> Fumarate + Ubiquinol-8 in the cytosol. fumarate reductase complex (i.e. FRD, involved in anaerobic respiration, repressed in aerobic respiration) (EC 1.3.5.1, 1.3.99.1), encoded by (NOS7107_RS26380 and NOS7107_RS26395 and NOS7107_RS07875) or (NOS7107_RS26395 and NOS7107_RS26380 and NOS7107_RS07875 and NOS7107_RS08060).

ophiobolin F biosynthesis
- Isopentenyldiphosphate + Geranylgeranyl diphosphate -> PPi + H+ + pendp in the cytosol. geranylgeranyl-diphosphate:isopentenyl-diphosphate transtransferase (EC 2.5.1.81), encoded by NOS7107_RS07690.

enterobacterial common antigen biosynthesis
- UDP-N-acetylglucosamine + Undecaprenylphosphate <-> UMP + Undecaprenyl diphospho N-acetyl-glucosamine in the cytosol. UDP-N-acetyl-D-glucosamine:undecaprenyl-phosphate N-acetyl-D-glucosamine phosphotransferase (EC 2.7.8.33), encoded by NOS7107_RS10050 and NOS7107_RS04740.

Quinone Biosynthesis
- Isopentenyldiphosphate + pendp -> PPi + H+ + all-trans-Hexaprenyl diphosphate in the cytosol. PPTT (EC 2.5.1.-, 2.5.1.33), encoded by NOS7107_RS07690.

Selenocompound metabolism
- H2O + ATP + Selenide <-> Phosphate + AMP + 2 H+ + Selenophosphate in the cytosol. ATP:selenide, water phosphotransferase (EC 2.7.9.3), encoded by NOS7107_RS02360.

Benzoate degradation
- H+ + 4-Carboxymuconolactone -> CO2 + 3-oxoadipate-enol-lactone in the cytosol. 4-Carboxymuconolactone carboxy-lyase (EC 4.1.1.44), encoded by NOS7107_RS15945.
- H2O + 3-oxoadipate-enol-lactone -> H+ + 3-Oxoadipate in the cytosol. 4-Carboxymethylbut-3-en-4-olide enol-lactonohydrolase (EC 3.1.1.24), encoded by NOS7107_RS19110.

pyruvate fermentation to hexanol (engineered)
- NADH + H+ + (2E)-Hexenoyl-CoA -> NAD + Hexanoyl-CoA in the cytosol. trans-2-hexenoyl-CoA  reductase (NAD+) (EC 1.3.1.44), encoded by NOS7107_RS07445.

long-chain fatty acid activation
- ATP + CoA + ocdca -> PPi + AMP + H+ + strcoa in the cytosol. acyl-coenzyme A ligase (EC 6.2.1.3), encoded by NOS7107_RS21665 and NOS7107_RS04920 and NOS7107_RS17405 and NOS7107_RS09730 and NOS7107_RS08505 and NOS7107_RS17330.
- ATP + CoA + Myristic acid -> PPi + AMP + H+ + Myristoyl-CoA in the cytosol. acyl-coenzyme A ligase (EC 6.2.1.3), encoded by NOS7107_RS21665 and NOS7107_RS04920 and NOS7107_RS17405 and NOS7107_RS09730 and NOS7107_RS08505 and NOS7107_RS17330.

Biotin metabolism
- ATP + CO2 + 7-8-Diaminononanoate -> ADP + Phosphate + 3 H+ + Dethiobiotin in the cytosol. 7,8-Diaminononanoate:carbon-dioxide cyclo-ligase (EC 6.3.3.3), encoded by NOS7107_RS14740 and NOS7107_RS04675.
- L-Alanine + H+ + Pimeloyl-CoA -> CoA + CO2 + 8-Amino-7-oxononanoate in the cytosol. 6-Carboxyhexanoyl-CoA:L-alanine C-carboxyhexanoyltransferase (decarboxylating) (EC 2.3.1.47), encoded by NOS7107_RS01110.

Carbon fixation pathways in prokaryotes
- Fumarate + FADH2 -> FAD + Succinate + H+ in the cytosol. Succinate:(acceptor) oxidoreductase (EC 1.3.99.1), encoded by NOS7107_RS26395 and NOS7107_RS26380 and NOS7107_RS07875 and NOS7107_RS08060.

Channel-type facilitator
- H+ [extracellular space] + K+ [cytosol] <-> H+ [cytosol] + K+ [extracellular space]. potassium transport out via proton antiport (EC 2.A.37.-.-), encoded by NOS7107_RS05840 or (NOS7107_RS02730 and NOS7107_RS05835).

Styrene degradation
- H2O + Acrylamide -> NH3 + Acrylate in the cytosol. AMID5 (EC 3.5.1.4), encoded by NOS7107_RS09460.

Nucleotide Metabolism
- AMP + Triphosphate <-> ADP + PPi in the cytosol. adenylate kinase (Inorganic triphosphate), encoded by NOS7107_RS15515 and NOS7107_RS12880.

arsenic detoxification (mammals)
- Arsenite [cytosol] <-> Arsenite [extracellular space]. arsenite transporter via uniport, encoded by NOS7107_RS24335 and NOS7107_RS17215.

superpathway of histidine, purine, and pyrimidine biosynthesis
- S-Dihydroorotate + Ubiquinone-8 -> Orotate + Ubiquinol-8 in the cytosol. (S)-dihydroorotate:quinone oxidoreductase (EC 1.3.3.1, 1.3.5.2), encoded by NOS7107_RS19290.

Transport, Outer Membrane Porin
- K+ [extracellular space] <-> K+ [cytosol]. Potassium uptake (EC 1.A.1.-.-), encoded by NOS7107_RS22795 and NOS7107_RS23930.

superpathway of purine nucleotides de novo biosynthesis II
- ATP + Formate + GAR -> ADP + Phosphate + H+ + N-Formyl-GAR in the cytosol. glycinamide ribonucleotide transformylase (EC 2.1.2.-), encoded by NOS7107_RS00195.

pentose phosphate pathway (oxidative branch) I
- NADP + D-glucose-6-phosphate <-> NADPH + H+ + 6-phospho-D-glucono-1-5-lactone in the cytosol. D-glucose-6-phosphate:NADP+ 1-oxidoreductase (EC 1.1.1.363, 1.1.1.49), encoded by NOS7107_RS13665.

Fatty acid activation
- ATP + CoA + octadecenoate -> PPi + AMP + Octadecenoyl-CoA in the cytosol. fatty-acid--CoA ligase (octadecenoate), encoded by NOS7107_RS21665 and NOS7107_RS04920 and NOS7107_RS17405 and NOS7107_RS09730 and NOS7107_RS08505 and NOS7107_RS17330.

Valine, leucine, and isoleucine metabolism
- NAD + 2-Isopropylmalate -> NADH + CO2 + 4MOP in the cytosol. 3-isopropylmalate dehydrogenase, no gene assigned.

Fatty acid synthesis
- 16 NADPH + 15 H+ + Acetoacetyl-ACP + 7 Malonyl-acyl-carrierprotein- -> 8 H2O + 16 NADP + 7 CO2 + 7 ACP + Octadecanoyl-ACP in the cytosol. Fatty acid biosynthesis (n-C18:0), no gene assigned.

L-leucine degradation I
- NAD + CoA + 4MOP -> NADH + CO2 + Isovaleryl-CoA in the cytosol. 4-methyl-2-oxopentanoate:NAD+ oxidoreductase (CoA-mehtylpropanoylating) (EC 1.2.1.25), no gene assigned.

L-isoleucine degradation I
- NAD + CoA + 3MOP -> NADH + CO2 + 2-Methylbutyryl-CoA in the cytosol. (S)-3-methyl-2-oxopentanoate:NAD+ 2-oxidoreductase (CoA-methylbutanoylating) (EC 1.2.1.-, 1.2.1.25), no gene assigned.

L-lysine biosynthesis I
- Pyruvate + L-Aspartate4-semialdehyde -> 2 H2O + H+ + Dihydrodipicolinate in the cytosol. L-Aspartate-4-semialdehyde hydro-lyase (adding pyruvate and cyclizing) (EC 4.2.1.52), no gene assigned.

superpathway of (Kdo)2-lipid A biosynthesis
- D-Ribulose5-phosphate -> D-Arabinose5-phosphate in the cytosol. D-arabinose-5-phosphate aldose-ketose-isomerase (EC 5.3.1.13), no gene assigned.